A KEGG organism pathway
Organism: Pseudomonas taetrolens (Prokaryotes > Bacteria > other Gammaproteobacteria > Pseudomonas)
The steps and any description are KEGG's general ones. This genome's genes are matched to them by orthology.

[Reaction sequence 1]
(1) Sulfate => Adenylyl sulfate. ATP + Sulfate <=> Diphosphate + Adenylyl sulfate (R00529, EC 2.7.7.4). Catalysed by bifunctional enzyme CysN/CysC: cysNC (NCTC10697_03618); sulfate adenylyltransferase subunit 2: cysD (NCTC10697_03619).
(2) Adenylyl sulfate => 3'-Phosphoadenylyl sulfate. ATP + Adenylyl sulfate <=> ADP + 3'-Phosphoadenylyl sulfate (R00509, EC 2.7.1.25). Catalysed by bifunctional enzyme CysN/CysC: cysNC.
(3) 3'-Phosphoadenylyl sulfate => Sulfite. Thioredoxin + 3'-Phosphoadenylyl sulfate <=> Thioredoxin disulfide + Sulfite + Adenosine 3',5'-bisphosphate (R02021, EC 1.8.4.8). Catalysed by phosphoadenosine phosphosulfate reductase: cysH (NCTC10697_01180).
(4) Sulfite => Hydrogen sulfide. Hydrogen sulfide + 3 NADP+ + 3 H2O <=> Sulfite + 3 NADPH + 3 H+ (R00858, EC 1.8.1.2). Catalysed by sulfite reductase (NADPH) flavoprotein alpha-component: cysJ (NCTC10697_00791); sulfite reductase (NADPH) hemoprotein beta-component: sir_1 (NCTC10697_02105).

[Further reactions]
Thiosulfate => Tetrathionate. 2 Thiosulfate + 2 Ferricytochrome c <=> Tetrathionate + 2 Ferrocytochrome c (R00029, EC 1.8.2.2). Catalysed by thiosulfate dehydrogenase: NCTC10697_02252.
Hydrogen sulfide => L-Cysteine. O-Acetyl-L-serine + Hydrogen sulfide <=> L-Cysteine + Acetate (R00897, EC 2.5.1.47). Catalysed by cysteine synthase: cysK_1 (NCTC10697_01020), cysK_2 (NCTC10697_03051).

The pathway described above: Sulfur cycle - Pseudomonas taetrolens
KEGG pathway ptae01320
Class: Pathway map

[Modules complete in this genome]
Cysteine biosynthesis, serine => cysteine (M00021)
Assimilatory sulfate reduction, sulfate => H2S (M00176)
